LNT-DEGRADATION in an organism or community that the file does not name
Subsystem of ecoli_k12-draft (kshitijtandon/fisabio-gapseq-workshop), a genome-scale metabolic model of an organism or community that the file does not name. It holds 13 reactions and 13 genes.

- H2O [cytosol] + ATP [cytosol] + LACT [extracellular space] → Phosphate [cytosol] + H+ [cytosol] + ADP [cytosol] + LACT [cytosol]. ATP phosphohydrolase (disaccharide-importing) (EC 3.6.3.18), encoded by NP_414796.2 or NP_415376.4 or NP_415644.1 or NP_415826.1 or NP_415958.1 or NP_417907.2 or NP_418459.1.
- H2O + LACT → D-Glucose + Galactose in the cytosol. Lactose galactohydrolase (EC 3.2.1.108), encoded by NP_414878.1 or YP_026199.1.
- H2O + LACT → Galactose + ALPHA-D-GLUCOSE in the cytosol. Lactose galactohydrolase (EC 3.2.1.108), encoded by NP_414878.1 or YP_026199.1.
- H2O + LACT → beta D-Galactose + ALPHA-D-GLUCOSE in the cytosol. Lactose galactohydrolase (EC 3.2.1.108), encoded by NP_414878.1 or YP_026199.1.
- H2O + LACT → beta-D-Glucose + beta D-Galactose in the cytosol. Lactase (EC 3.2.1.108), encoded by NP_414878.1 or YP_026199.1.
- H2O [cytosol] + ATP [cytosol] + Amylotriose [extracellular space] → Phosphate [cytosol] + H+ [cytosol] + ADP [cytosol] + Amylotriose [cytosol]. ATP phosphohydrolase (disaccharide-importing) (EC 3.6.3.18, 7.5.2.2), encoded by NP_414796.2 or NP_415286.1 or NP_415376.4 or NP_415644.1 or NP_415958.1 or NP_416917.1 or NP_417907.2 or NP_418459.1.
- H2O [cytosol] + ATP [cytosol] + Maltoheptaose [extracellular space] → Phosphate [cytosol] + H+ [cytosol] + ADP [cytosol] + Maltoheptaose [cytosol]. ATP phosphohydrolase (disaccharide-importing) (EC 3.6.3.18, 7.5.2.2), encoded by NP_414796.2 or NP_415376.4 or NP_415644.1 or NP_415958.1 or NP_417907.2 or NP_418459.1.
- H2O [cytosol] + ATP [cytosol] + TRHL [extracellular space] → Phosphate [cytosol] + H+ [cytosol] + TRHL [cytosol] + ADP [cytosol]. ATP phosphohydrolase (disaccharide-importing) (EC 3.6.3.18), encoded by NP_414796.2 or NP_415376.4 or NP_415644.1 or NP_415826.1 or NP_415958.1 or NP_417907.2 or NP_417910.1 or NP_418457.1 or NP_418459.1.
- H2O [cytosol] + ATP [cytosol] + Stachyose [extracellular space] → Phosphate [cytosol] + H+ [cytosol] + ADP [cytosol] + Stachyose [cytosol]. ATP phosphohydrolase (disaccharide-importing) (EC 3.6.3.18, 7.5.2.2), encoded by NP_414796.2 or NP_415376.4 or NP_415644.1 or NP_415958.1 or NP_417907.2 or NP_418459.1.
- H2O [cytosol] + ATP [cytosol] + beta-Lactose [extracellular space] → Phosphate [cytosol] + H+ [cytosol] + ADP [cytosol] + beta-Lactose [cytosol]. ATP phosphohydrolase (lbeta-lactose importing) (EC 3.6.3.18, 7.5.2.2), encoded by NP_414796.2 or NP_415376.4 or NP_415644.1 or NP_415958.1 or NP_417907.2 or NP_418459.1.
- H2O + beta-Lactose → beta-D-Glucose + beta D-Galactose in the cytosol. Lactose galactohydrolase (EC 3.2.1.108), encoded by NP_414878.1 or YP_026199.1.
- H2O + beta-Lactose → D-Glucose + Galactose in the cytosol. Lactose galactohydrolase (EC 3.2.1.108), encoded by NP_414878.1 or YP_026199.1.
- H2O [cytosol] + ATP [cytosol] + Lacto-N-biose [extracellular space] → Phosphate [cytosol] + H+ [cytosol] + ADP [cytosol] + Lacto-N-biose [cytosol]. Lacto-N-biose ABC transporter (EC 3.6.3.18, 7.5.2.2), encoded by NP_414796.2 or NP_415376.4 or NP_415644.1 or NP_415958.1 or NP_417907.2 or NP_418459.1.

Genes: NP_414878.1, YP_026199.1, NP_414796.2, NP_415376.4, NP_415644.1, NP_415826.1, NP_415958.1, NP_417907.2, NP_418459.1, NP_415286.1, NP_416917.1, NP_417910.1, NP_418457.1